One subsystem of blankName (saracardoso/Metabolic_Models), a genome-scale metabolic model of Homo sapiens: 38 reactions and 9 genes.

- hexacosenoyl-CoA + O2 => H2O2 + trans,cis-2,17-hexacosadienoyl-CoA in the peroxisome. MAR03326 (EC 1.3.3.6), encoded by ACOX3 or ACOX1.
- H2O + trans,cis-2,17-hexacosadienoyl-CoA => 3(S)-hydroxy-hexacosenoyl-CoA in the peroxisome. MAR03327 (EC 4.2.1.17), encoded by HADHA and EHHADH and ECI1 and ECI2.
- 3(S)-hydroxy-hexacosenoyl-CoA + NAD+ => 3-oxo-hexacosenoyl-CoA + H+ + NADH in the peroxisome. MAR03328 (EC 1.1.1.35, 1.1.1.211), encoded by ACAA1 and EHHADH and HSD17B4.
- 3-oxo-hexacosenoyl-CoA + CoA => (15Z)-tetracosenoyl-CoA + acetyl-CoA in the peroxisome. MAR03329 (EC 2.3.1.16), encoded by ACAA1 and MYO5B.
- (15Z)-tetracosenoyl-CoA + O2 => H2O2 + trans,cis-2,15-tetracosadienoyl-CoA in the peroxisome. MAR03330 (EC 1.3.3.6), encoded by ACOX3 or ACOX1.
- H2O + trans,cis-2,15-tetracosadienoyl-CoA => 3(S)-hydroxy-cis-15-tetracosaenoyl-CoA in the peroxisome. MAR03331 (EC 4.2.1.17), encoded by HADHA and EHHADH and ECI1 and ECI2.
- 3(S)-hydroxy-cis-15-tetracosaenoyl-CoA + NAD+ => 3-oxo-cis-15-tetracosaenoyl-CoA + H+ + NADH in the peroxisome. MAR03332 (EC 1.1.1.35, 1.1.1.211), encoded by ACAA1 and EHHADH and HSD17B4.
- 3-oxo-cis-15-tetracosaenoyl-CoA + CoA => (13Z)-docosenoyl-CoA + acetyl-CoA in the peroxisome. MAR03333 (EC 2.3.1.16), encoded by ACAA1 and MYO5B.
- (13Z)-docosenoyl-CoA + O2 => H2O2 + trans,cis-2,13-docosadienoyl-CoA in the peroxisome. MAR03334 (EC 1.3.3.6), encoded by ACOX3 or ACOX1.
- H2O + trans,cis-2,13-docosadienoyl-CoA => 3(S)-hydroxy-13-cis-docosenoyl-CoA in the peroxisome. MAR03335 (EC 4.2.1.17), encoded by HADHA and EHHADH and ECI1 and ECI2.
- 3(S)-hydroxy-13-cis-docosenoyl-CoA + NAD+ => 3-oxo-13cis-docosenoyl-CoA + H+ + NADH in the peroxisome. MAR03336 (EC 1.1.1.35, 1.1.1.211), encoded by ACAA1 and EHHADH and HSD17B4.
- 3-oxo-13cis-docosenoyl-CoA + CoA => (11Z)-eicosenoyl-CoA + acetyl-CoA in the peroxisome. MAR03337 (EC 2.3.1.16), encoded by ACAA1 and MYO5B.
- (11Z)-eicosenoyl-CoA + O2 => H2O2 + trans,cis-2,11-eicosadienoyl-CoA in the peroxisome. MAR03338 (EC 1.3.3.6), encoded by ACOX3 or ACOX1.
- H2O + trans,cis-2,11-eicosadienoyl-CoA => 3(S)-hydroxy-11-cis-eicosenoyl-CoA in the peroxisome. MAR03339 (EC 4.2.1.17), encoded by HADHA and EHHADH and ECI1 and ECI2.
- 3(S)-hydroxy-11-cis-eicosenoyl-CoA + NAD+ => 3-oxo-11-cis-eicosenoyl-CoA + H+ + NADH in the peroxisome. MAR03340 (EC 1.1.1.35, 1.1.1.211), encoded by ACAA1 and EHHADH and HSD17B4.
- 3-oxo-11-cis-eicosenoyl-CoA + CoA => acetyl-CoA + oleoyl-CoA in the peroxisome. MAR03341 (EC 2.3.1.16), encoded by ACAA1 and MYO5B.
- O2 + oleoyl-CoA => H2O2 + trans,cis-octadeca-2,9-dienoyl-CoA in the peroxisome. MAR03342 (EC 1.3.3.6), encoded by ACOX3 or ACOX1.
- H2O + trans,cis-octadeca-2,9-dienoyl-CoA => (S)-3-hydroxyoleyleoyl-CoA in the peroxisome. MAR03343 (EC 4.2.1.17), encoded by HADHA and EHHADH and ECI1 and ECI2.
- (S)-3-hydroxyoleyleoyl-CoA + NAD+ => 3-oxooleoyl-CoA + H+ + NADH in the peroxisome. MAR03344 (EC 1.1.1.35, 1.1.1.211), encoded by ACAA1 and EHHADH and HSD17B4.
- 3-oxooleoyl-CoA + CoA => 7-hexadecenoyl-CoA + acetyl-CoA in the peroxisome. MAR03345 (EC 2.3.1.16), encoded by ACAA1 and MYO5B.
- 7-hexadecenoyl-CoA + O2 => H2O2 + trans,cis-hexadeca-2,7-dienoyl-CoA in the peroxisome. MAR03346 (EC 1.3.3.6), encoded by ACOX3 or ACOX1. PMID 1047780, 8973539, 11135616.
- H2O + trans,cis-hexadeca-2,7-dienoyl-CoA => (S)-3-hydroxy-7-hexadecenoyl-CoA in the peroxisome. MAR03347 (EC 4.2.1.17), encoded by HADHA and EHHADH and ECI1 and ECI2. PMID 9920399, 10407780, 9568246, 7923814.
- (S)-3-hydroxy-7-hexadecenoyl-CoA + NAD+ => 3-oxo-7-hexadecenoyl-CoA + H+ + NADH in the peroxisome. MAR03348 (EC 1.1.1.35, 1.1.1.211), encoded by ACAA1 and EHHADH and HSD17B4. PMID 7923814, 8319713, 11427448, 9920399.
- 3-oxo-7-hexadecenoyl-CoA + CoA => 5-tetradecenoyl-CoA + acetyl-CoA in the peroxisome. MAR03349 (EC 2.3.1.16), encoded by ACAA1 and MYO5B. PMID 7923814, 9920399, 9568246.
- 5-tetradecenoyl-CoA + O2 => H2O2 + trans,cis-myristo-2,5-dienoyl-CoA in the peroxisome. MAR03350 (EC 1.3.3.6), encoded by ACOX3 or ACOX1. PMID 1047780, 8973539, 11135616.
- H2O + trans,cis-myristo-2,5-dienoyl-CoA => cis-(3S)-hydroxytetradec-5-enoyl-CoA in the peroxisome. MAR03351 (EC 4.2.1.17), encoded by HADHA and EHHADH and ECI1 and ECI2. PMID 9568246, 7923814, 9920399, 10407780.
- cis-(3S)-hydroxytetradec-5-enoyl-CoA + NAD+ => 3-oxomyrist-5-enoyl-CoA + H+ + NADH in the peroxisome. MAR03352 (EC 1.1.1.35, 1.1.1.211), encoded by ACAA1 and EHHADH and HSD17B4. PMID 8319713, 11427448, 9920399, 7923814.
- 3-oxomyrist-5-enoyl-CoA + CoA => (3Z)-dodecenoyl-CoA + acetyl-CoA in the peroxisome. MAR03353 (EC 2.3.1.16), encoded by ACAA1 and MYO5B. PMID 9920399, 9568246, 7923814.
- (2E)-dodecenoyl-CoA <=> (3Z)-dodecenoyl-CoA in the peroxisome. MAR03355 (EC 5.3.3.8), encoded by HADHA and EHHADH and ECI1 and ECI2. PMID 8486162.
- O2 + palmitoleoyl-CoA => H2O2 + trans,cis-hexadeca-2,9-dienoyl-CoA in the peroxisome. MAR03364 (EC 1.3.3.6), encoded by ACOX3 or ACOX1. PMID 1047780, 8973539, 11135616.
- H2O + trans,cis-hexadeca-2,9-dienoyl-CoA => (S)-3-hydroxypalmitoleoyl-CoA in the peroxisome. MAR03365 (EC 4.2.1.17), encoded by HADHA and EHHADH and ECI1 and ECI2. PMID 9920399, 10407780, 9568246, 7923814.
- (S)-3-hydroxypalmitoleoyl-CoA + NAD+ => 3-oxopalmitoleoyl-CoA + H+ + NADH in the peroxisome. MAR03367 (EC 1.1.1.35, 1.1.1.211), encoded by ACAA1 and EHHADH and HSD17B4. PMID 7923814, 8319713, 11427448, 9920399.
- 3-oxopalmitoleoyl-CoA + CoA => (7Z)-tetradecenoyl-CoA + acetyl-CoA in the peroxisome. MAR03368 (EC 2.3.1.16), encoded by ACAA1 and MYO5B. PMID 7923814, 9920399, 9568246.
- (7Z)-tetradecenoyl-CoA + O2 => H2O2 + trans,cis-myristo-2,7-dienoyl-CoA in the peroxisome. MAR03369 (EC 1.3.3.6), encoded by ACOX3 or ACOX1. PMID 1047780, 8973539, 11135616. Closed in the default model.
- H2O + trans,cis-myristo-2,7-dienoyl-CoA => cis-(3S)-hydroxytetradec-7-enoyl-CoA in the peroxisome. MAR03370 (EC 4.2.1.17), encoded by HADHA and EHHADH and ECI1 and ECI2. PMID 9568246, 7923814, 9920399, 10407780.
- cis-(3S)-hydroxytetradec-7-enoyl-CoA + NAD+ => 3-oxomyrist-7-enoyl-CoA + H+ + NADH in the peroxisome. MAR03372 (EC 1.1.1.35, 1.1.1.211), encoded by ACAA1 and EHHADH and HSD17B4. PMID 8319713, 11427448, 9920399, 7923814.
- 3-oxomyrist-7-enoyl-CoA + CoA => (5Z)-dodecenoyl-CoA + acetyl-CoA in the peroxisome. MAR03373 (EC 2.3.1.16), encoded by ACAA1 and MYO5B. PMID 9920399, 9568246, 7923814.
- (2E)-dodecenoyl-CoA <=> (5Z)-dodecenoyl-CoA in the peroxisome. MAR03375 (EC 5.3.3.8), encoded by HADHA and EHHADH and ECI1 and ECI2.

Subsystem: Beta oxidation of unsaturated fatty acids (n-9) (peroxisomal)